Valine, leucine and isoleucine degradation in Gardnerella vaginalis 55152
Subsystem of 698955.3 (emmamglass/bacterialvaginosis_interactions), a genome-scale metabolic model of Gardnerella vaginalis 55152. It holds 4 reactions and 3 genes.
The model file names no subsystems; reactions are grouped by the subsystem or pathway that their identifiers have in BiGG, VMH, KEGG or MetaCyc, so a group may be only a fragment of its pathway.
Gene identifiers with a prefix, such as gvg:HMPREF0421_20722, appear to be sequence matches in KEGG and can belong to other species.

reaction | equation | compartment | EC | gene rule | PMID
Valine Transaminase | 2-Oxoglutarate + L-Valine <=> 3-Methyl-2-oxobutanoate + L-Glutamate | cytosol | 2.6.1.42, 2.6.1.6 | gvg:HMPREF0421_20722 | -
Isoleucine Transaminase | L-Isoleucine + 2-Oxoglutarate <=> 3MOP + L-Glutamate | cytosol | 2.6.1.42 | gvg:HMPREF0421_20722 | -
BRANCHED-CHAINAMINOTRANSFERLEU-RXN | L-Leucine + 2-Oxoglutarate <=> 4MOP + L-Glutamate | cytosol | 2.6.1.42, 2.6.1.6, 2.6.1.67 | gvg:HMPREF0421_20722 | -
Propionyl-Coa Carboxylase | ATP + Propionyl-CoA + H2CO3 => D-methylmalonyl-CoA + ADP + Phosphate + H+ | cytosol | 6.4.1.3 | gvg:HMPREF0421_21230 or gvh:HMPREF9231_0304 | -

Genes: gvg:HMPREF0421_20722, gvg:HMPREF0421_21230, gvh:HMPREF9231_0304